Fatty acid metabolism - Gaopeijia maritima
KEGG pathway gmt01212
Organism: Gaopeijia maritima (Prokaryotes > Bacteria > Gemmatimonadota > Gaopeijia)
Projected from a reference pathway through KEGG orthologs, so not all of it need apply to this organism.
Only part of this genome's gene assignments is listed here.
Class: Pathway map

Fatty acid biosynthesis, elongation (module M00083, complete in this genome):
1) Acetyl-[acyl-carrier protein] + Malonyl-[acyl-carrier protein] => Acetoacetyl-[acp]. Acetyl-[acyl-carrier protein] + Malonyl-[acyl-carrier protein] <=> Acetoacetyl-[acp] + CO2 + Acyl-carrier protein (R04355, EC 2.3.1.179). Catalysed by 3-oxoacyl-[acyl-carrier-protein] synthase II: fabF (V3331_06670).
2) Acetoacetyl-[acp] => (3R)-3-Hydroxybutanoyl-[acyl-carrier protein]. (3R)-3-Hydroxybutanoyl-[acyl-carrier protein] + NADP+ <=> Acetoacetyl-[acp] + NADPH + H+ (R04533, EC 1.1.1.100). Catalysed by 3-oxoacyl-[acyl-carrier protein] reductase: V3331_02850.
3) (3R)-3-Hydroxybutanoyl-[acyl-carrier protein] => But-2-enoyl-[acyl-carrier protein]. Reaction R04428.
4) But-2-enoyl-[acyl-carrier protein] => Butyryl-[acp]. Reaction R04429 or R04430.
5) Butyryl-[acp] + Malonyl-[acyl-carrier protein] => 3-Oxohexanoyl-[acp]. Butyryl-[acp] + Malonyl-[acyl-carrier protein] <=> 3-Oxohexanoyl-[acp] + CO2 + Acyl-carrier protein (R04952, EC 2.3.1.179). Catalysed by 3-oxoacyl-[acyl-carrier-protein] synthase II: fabF.
6) 3-Oxohexanoyl-[acp] => (3R)-3-Hydroxyhexanoyl-[acyl-carrier protein]. (3R)-3-Hydroxyhexanoyl-[acyl-carrier protein] + NADP+ <=> 3-Oxohexanoyl-[acp] + NADPH + H+ (R04953, EC 1.1.1.100). Catalysed by 3-oxoacyl-[acyl-carrier protein] reductase: V3331_02850.
7) (3R)-3-Hydroxyhexanoyl-[acyl-carrier protein] => trans-Hex-2-enoyl-[acp]. Reaction R04954.
8) trans-Hex-2-enoyl-[acp] => Hexanoyl-[acp]. Reaction R04955 or R04956.
9) Hexanoyl-[acp] + Malonyl-[acyl-carrier protein] => 3-Oxooctanoyl-[acp]. Hexanoyl-[acp] + Malonyl-[acyl-carrier protein] <=> 3-Oxooctanoyl-[acp] + CO2 + Acyl-carrier protein (R04957, EC 2.3.1.179). Catalysed by 3-oxoacyl-[acyl-carrier-protein] synthase II: fabF.
10) 3-Oxooctanoyl-[acp] => (3R)-3-Hydroxyoctanoyl-[acyl-carrier protein]. (3R)-3-Hydroxyoctanoyl-[acyl-carrier protein] + NADP+ <=> 3-Oxooctanoyl-[acp] + NADPH + H+ (R04536, EC 1.1.1.100). Catalysed by 3-oxoacyl-[acyl-carrier protein] reductase: V3331_02850.
11) (3R)-3-Hydroxyoctanoyl-[acyl-carrier protein] => trans-Oct-2-enoyl-[acp]. Reaction R04537.
12) trans-Oct-2-enoyl-[acp] => Octanoyl-[acp]. Reaction R04958 or R04959.
13) Octanoyl-[acp] + Malonyl-[acyl-carrier protein] => 3-Oxodecanoyl-[acp]. Octanoyl-[acp] + Malonyl-[acyl-carrier protein] <=> 3-Oxodecanoyl-[acp] + CO2 + Acyl-carrier protein (R04960, EC 2.3.1.179). Catalysed by 3-oxoacyl-[acyl-carrier-protein] synthase II: fabF.
14) 3-Oxodecanoyl-[acp] => (3R)-3-Hydroxydecanoyl-[acyl-carrier protein]. (3R)-3-Hydroxydecanoyl-[acyl-carrier protein] + NADP+ <=> 3-Oxodecanoyl-[acp] + NADPH (R04534, EC 1.1.1.100). Catalysed by 3-oxoacyl-[acyl-carrier protein] reductase: V3331_02850.
15) (3R)-3-Hydroxydecanoyl-[acyl-carrier protein] => trans-Dec-2-enoyl-[acp]. Reaction R04535.
16) trans-Dec-2-enoyl-[acp] => Decanoyl-[acp]. Reaction R04961 or R04962.
17) Decanoyl-[acp] + Malonyl-[acyl-carrier protein] => 3-Oxododecanoyl-[acp]. Decanoyl-[acp] + Malonyl-[acyl-carrier protein] <=> 3-Oxododecanoyl-[acp] + CO2 + Acyl-carrier protein (R04963, EC 2.3.1.179). Catalysed by 3-oxoacyl-[acyl-carrier-protein] synthase II: fabF.
18) 3-Oxododecanoyl-[acp] => (3R)-3-Hydroxydodecanoyl-[acyl-carrier protein]. (3R)-3-Hydroxydodecanoyl-[acyl-carrier protein] + NADP+ <=> 3-Oxododecanoyl-[acp] + NADPH + H+ (R04964, EC 1.1.1.100). Catalysed by 3-oxoacyl-[acyl-carrier protein] reductase: V3331_02850.
19) (3R)-3-Hydroxydodecanoyl-[acyl-carrier protein] => trans-Dodec-2-enoyl-[acp]. Reaction R04965.
20) trans-Dodec-2-enoyl-[acp] => Dodecanoyl-[acyl-carrier protein]. Reaction R04724 or R04725.
21) Dodecanoyl-[acyl-carrier protein] + Malonyl-[acyl-carrier protein] => 3-Oxotetradecanoyl-[acp]. Dodecanoyl-[acyl-carrier protein] + Malonyl-[acyl-carrier protein] <=> 3-Oxotetradecanoyl-[acp] + CO2 + Acyl-carrier protein (R04726, EC 2.3.1.179). Catalysed by 3-oxoacyl-[acyl-carrier-protein] synthase II: fabF.
22) 3-Oxotetradecanoyl-[acp] => (3R)-3-Hydroxytetradecanoyl-[acyl-carrier protein]. (3R)-3-Hydroxytetradecanoyl-[acyl-carrier protein] + NADP+ <=> 3-Oxotetradecanoyl-[acp] + NADPH + H+ (R04566, EC 1.1.1.100). Catalysed by 3-oxoacyl-[acyl-carrier protein] reductase: V3331_02850.
23) (3R)-3-Hydroxytetradecanoyl-[acyl-carrier protein] => trans-Tetradec-2-enoyl-[acp]. Reaction R04568.
24) trans-Tetradec-2-enoyl-[acp] => Tetradecanoyl-[acp]. Reaction R04966 or R04967.
25) Tetradecanoyl-[acp] + Malonyl-[acyl-carrier protein] => 3-Oxohexadecanoyl-[acp]. Tetradecanoyl-[acp] + Malonyl-[acyl-carrier protein] <=> 3-Oxohexadecanoyl-[acp] + CO2 + Acyl-carrier protein (R04968, EC 2.3.1.179). Catalysed by 3-oxoacyl-[acyl-carrier-protein] synthase II: fabF.
26) 3-Oxohexadecanoyl-[acp] => (3R)-3-Hydroxypalmitoyl-[acyl-carrier protein]. (3R)-3-Hydroxypalmitoyl-[acyl-carrier protein] + NADP+ <=> 3-Oxohexadecanoyl-[acp] + NADPH + H+ (R04543, EC 1.1.1.100). Catalysed by 3-oxoacyl-[acyl-carrier protein] reductase: V3331_02850.
27) (3R)-3-Hydroxypalmitoyl-[acyl-carrier protein] => trans-Hexadec-2-enoyl-[acp]. Reaction R04544.
28) trans-Hexadec-2-enoyl-[acp] => Hexadecanoyl-[acp]. Reaction R04969 or R04970.

beta-Oxidation (module M00087, complete in this genome):
1) Palmitoyl-CoA => trans-Hexadec-2-enoyl-CoA. Palmitoyl-CoA + FAD <=> trans-Hexadec-2-enoyl-CoA + FADH2 (R01279, EC 1.3.3.6). Catalysed by acyl-CoA oxidase: V3331_09960.
2) trans-Hexadec-2-enoyl-CoA <=> (S)-3-Hydroxyhexadecanoyl-CoA. Reaction R04738.
3) (S)-3-Hydroxyhexadecanoyl-CoA <=> 3-Oxopalmitoyl-CoA. Reaction R04737.
4) 3-Oxopalmitoyl-CoA <=> Tetradecanoyl-CoA + Acetyl-CoA. Tetradecanoyl-CoA + Acetyl-CoA <=> CoA + 3-Oxopalmitoyl-CoA (R03991, EC 2.3.1.16). Catalysed by acetyl-CoA acyltransferase: fadI (V3331_14070).
5) Tetradecanoyl-CoA => trans-Tetradec-2-enoyl-CoA. Tetradecanoyl-CoA + FAD <=> trans-Tetradec-2-enoyl-CoA + FADH2 (R03990, EC 1.3.3.6). Catalysed by acyl-CoA oxidase: V3331_09960.
6) trans-Tetradec-2-enoyl-CoA <=> (S)-3-Hydroxytetradecanoyl-CoA. Reaction R04740.
7) (S)-3-Hydroxytetradecanoyl-CoA <=> 3-Oxotetradecanoyl-CoA. Reaction R04739.
8) 3-Oxotetradecanoyl-CoA <=> Lauroyl-CoA + Acetyl-CoA. Lauroyl-CoA + Acetyl-CoA <=> CoA + 3-Oxotetradecanoyl-CoA (R03858, EC 2.3.1.16). Catalysed by acetyl-CoA acyltransferase: fadI.
9) Lauroyl-CoA => 2-trans-Dodecenoyl-CoA. Lauroyl-CoA + FAD <=> 2-trans-Dodecenoyl-CoA + FADH2 (R03857, EC 1.3.3.6). Catalysed by acyl-CoA oxidase: V3331_09960.
10) 2-trans-Dodecenoyl-CoA <=> (S)-3-Hydroxydodecanoyl-CoA. Reaction R04170.
11) (S)-3-Hydroxydodecanoyl-CoA <=> 3-Oxododecanoyl-CoA. Reaction R04741.
12) 3-Oxododecanoyl-CoA <=> Decanoyl-CoA + Acetyl-CoA. Decanoyl-CoA + Acetyl-CoA <=> CoA + 3-Oxododecanoyl-CoA (R04742, EC 2.3.1.16). Catalysed by acetyl-CoA acyltransferase: fadI.
13) Decanoyl-CoA => trans-Dec-2-enoyl-CoA. Decanoyl-CoA + FAD <=> trans-Dec-2-enoyl-CoA + FADH2 (R04754, EC 1.3.3.6). Catalysed by acyl-CoA oxidase: V3331_09960.
14) trans-Dec-2-enoyl-CoA <=> (S)-Hydroxydecanoyl-CoA. Reaction R04744.
15) (S)-Hydroxydecanoyl-CoA <=> 3-Oxodecanoyl-CoA. Reaction R04743.
16) 3-Oxodecanoyl-CoA <=> Octanoyl-CoA + Acetyl-CoA. Octanoyl-CoA + Acetyl-CoA <=> CoA + 3-Oxodecanoyl-CoA (R03778, EC 2.3.1.16). Catalysed by acetyl-CoA acyltransferase: fadI.
17) Octanoyl-CoA => trans-Oct-2-enoyl-CoA. Octanoyl-CoA + FAD <=> trans-Oct-2-enoyl-CoA + FADH2 (R03777, EC 1.3.3.6). Catalysed by acyl-CoA oxidase: V3331_09960.
18) trans-Oct-2-enoyl-CoA <=> (S)-3-Hydroxyoctanoyl-CoA. Reaction R04746.
19) (S)-3-Hydroxyoctanoyl-CoA <=> 3-Oxooctanoyl-CoA. Reaction R04745.
20) 3-Oxooctanoyl-CoA <=> Hexanoyl-CoA + Acetyl-CoA. Hexanoyl-CoA + Acetyl-CoA <=> CoA + 3-Oxooctanoyl-CoA (R04747, EC 2.3.1.16). Catalysed by acetyl-CoA acyltransferase: fadI.
21) Hexanoyl-CoA => trans-Hex-2-enoyl-CoA. Hexanoyl-CoA + FAD <=> trans-Hex-2-enoyl-CoA + FADH2 (R04751, EC 1.3.3.6). Catalysed by acyl-CoA oxidase: V3331_09960.
22) trans-Hex-2-enoyl-CoA <=> (S)-Hydroxyhexanoyl-CoA. Reaction R04749.
23) (S)-Hydroxyhexanoyl-CoA <=> 3-Oxohexanoyl-CoA. Reaction R04748.
24) 3-Oxohexanoyl-CoA <=> Butanoyl-CoA + Acetyl-CoA. Acetyl-CoA + Butanoyl-CoA <=> CoA + 3-Oxohexanoyl-CoA (R01177, EC 2.3.1.16, 2.3.1.9). Catalysed by acetyl-CoA C-acetyltransferase: V3331_08210; acetyl-CoA acyltransferase: fadI.
25) Butanoyl-CoA <=> Crotonoyl-CoA. Butanoyl-CoA + FAD <=> FADH2 + Crotonoyl-CoA (R01175, EC 1.3.3.6). Catalysed by acyl-CoA oxidase: V3331_09960.
26) Crotonoyl-CoA <=> (S)-3-Hydroxybutanoyl-CoA. Reaction R03026.
27) (S)-3-Hydroxybutanoyl-CoA <=> Acetoacetyl-CoA. Reaction R01975.
28) Acetoacetyl-CoA <=> Acetyl-CoA. 2 Acetyl-CoA <=> CoA + Acetoacetyl-CoA (R00238, EC 2.3.1.16, 2.3.1.9). Catalysed by acetyl-CoA C-acetyltransferase: V3331_08210; acetyl-CoA acyltransferase: fadI.

Further reactions:
  (6Z,9Z,12Z,15Z,18Z,21Z)-Tetracosahexaenoyl-CoA => (2E,6Z,9Z,12Z,15Z,18Z,21Z)-Tetracosaheptaenoyl-CoA. (6Z,9Z,12Z,15Z,18Z,21Z)-Tetracosahexaenoyl-CoA + Oxygen <=> (2E,6Z,9Z,12Z,15Z,18Z,21Z)-Tetracosaheptaenoyl-CoA + Hydrogen peroxide (R07934, EC 1.3.3.6). Catalysed by acyl-CoA oxidase: V3331_09960.
  (6Z,9Z,12Z,15Z,18Z)-Tetracosapentaenoyl-CoA => (2E,6Z,9Z,12Z,15Z,18Z)-Tetracosahexaenoyl-CoA. (6Z,9Z,12Z,15Z,18Z)-Tetracosapentaenoyl-CoA + Oxygen <=> (2E,6Z,9Z,12Z,15Z,18Z)-Tetracosahexaenoyl-CoA + Hydrogen peroxide (R07950, EC 1.3.3.6). Catalysed by acyl-CoA oxidase: V3331_09960.
  Acetyl-CoA => Malonyl-CoA. ATP + Acetyl-CoA + HCO3- <=> ADP + Orthophosphate + Malonyl-CoA (R00742, EC 6.4.1.2). Catalysed by acetyl-CoA carboxylase, biotin carboxylase subunit: accC (V3331_06555), accC (V3331_08420); acetyl-CoA carboxylase carboxyl transferase subunit beta: accD (V3331_03405); acetyl-CoA carboxylase biotin carboxyl carrier protein: accB (V3331_08425).
  Malonyl-CoA => Malonyl-[acyl-carrier protein]. Malonyl-CoA + Acyl-carrier protein <=> CoA + Malonyl-[acyl-carrier protein] (R01626, EC 2.3.1.39). Catalysed by [acyl-carrier-protein] S-malonyltransferase: fabD (V3331_06685).
  Hexadecanoic acid => Palmitoyl-CoA. ATP + Hexadecanoic acid + CoA <=> AMP + Palmitoyl-CoA + Diphosphate (R01280, EC 6.2.1.3). Catalysed by long-chain-fatty-acid---CoA ligase: V3331_17715.
  Hexadecanoyl-[acp] => 3-Oxostearoyl-[acp]. Hexadecanoyl-[acp] + Malonyl-[acyl-carrier protein] <=> 3-Oxostearoyl-[acp] + Acyl-carrier protein + CO2 (R07762, EC 2.3.1.179). Catalysed by 3-oxoacyl-[acyl-carrier-protein] synthase II: fabF.
  3-Oxostearoyl-[acp] => (3R)-3-Hydroxyoctadecanoyl-[acyl-carrier protein]. 3-Oxostearoyl-[acp] + NADPH + H+ <=> (3R)-3-Hydroxyoctadecanoyl-[acyl-carrier protein] + NADP+ (R07763, EC 1.1.1.100). Catalysed by 3-oxoacyl-[acyl-carrier protein] reductase: V3331_02850.

Modules complete in this genome:
  beta-Oxidation, acyl-CoA synthesis (M00086)
  Fatty acid biosynthesis, elongation (M00083)
  beta-Oxidation (M00087)
